Lactobacillus sp. HMSC066G01 (Tjmoutinho/Lactobacillus): genome-scale metabolic model of Lactobacillus sp. HMSC066G01
File 1739342.3.xml in the GitHub repository Tjmoutinho/Lactobacillus.

The model has 1123 reactions, 1172 metabolites and 634 genes. Metabolites by compartment: cytosol 1067, extracellular 105.
The model file names no subsystems; reactions are grouped by the subsystem or pathway that their identifiers have in BiGG, VMH, KEGG or MetaCyc, so a group may be only a fragment of its pathway.

Subsystems (reactions, genes):
- Reactions with no subsystem: 299, 220
- Transport: 112, 117
- Exchange and demand reactions: 106, 0
- Purine metabolism: 52, 39
- Pyrimidine metabolism: 45, 37
- Glycolysis / Gluconeogenesis: 23, 31
- Glycine, serine and threonine metabolism: 20, 21
- Pentose phosphate pathway: 18, 22
- Galactose metabolism: 17, 44
- Pentose and glucuronate interconversions: 16, 17
- Histidine metabolism: 15, 15
- Amino sugar and nucleotide sugar metabolism: 15, 18
- Porphyrin and chlorophyll metabolism: 14, 3
- Starch and sucrose metabolism: 12, 13
- Arginine and proline metabolism: 12, 8
- Alanine, aspartate and glutamate metabolism: 12, 13
- Fatty acid biosynthesis: 12, 5
- One carbon pool by folate: 11, 7
- Fructose and mannose metabolism: 11, 21
- Pantothenate and CoA biosynthesis: 10, 6
- Glycerophospholipid metabolism: 10, 9
- Pyruvate metabolism: 10, 19
- Nicotinate and nicotinamide metabolism: 10, 9
- Terpenoid backbone biosynthesis: 9, 10
- Cysteine and methionine metabolism: 9, 12
- Streptomycin biosynthesis: 8, 9
- Lysine biosynthesis: 8, 6
- Propanoate metabolism: 8, 11
- Glyoxylate and dicarboxylate metabolism: 8, 8
- Peptidoglycan biosynthesis: 7, 5
- Thiamine metabolism: 7, 8
- Naphthalene degradation: 7, 3
- Ubiquinone and other terpenoid-quinone biosynthesis: 7, 6
- Primary bile acid biosynthesis: 6, 2
- Vitamin B6 metabolism: 6, 4
- Phenylalanine, tyrosine and tryptophan biosynthesis: 6, 7
- Fatty acid elongation: 6, 1
- Inositol phosphate metabolism: 6, 7
- Anthocyanin biosynthesis: 6, 1
- Glutathione metabolism: 5, 6
- Sphingolipid metabolism: 4, 3
- Atrazine degradation: 4, 2
- Retinol metabolism: 4, 3
- Valine, leucine and isoleucine degradation: 4, 2
- Folate biosynthesis: 4, 2
- Tryptophan metabolism: 4, 3
- Methane metabolism: 3, 8
- Phenylalanine metabolism: 3, 6
- Citrate cycle (TCA cycle): 3, 2
- Glycerolipid metabolism: 3, 5
- Ascorbate and aldarate metabolism: 3, 5
- Taurine and hypotaurine metabolism: 3, 4
- Geraniol degradation: 3, 1
- Riboflavin metabolism: 3, 2
- Carbon fixation in photosynthetic organisms: 3, 6
- Chloroalkane and chloroalkene degradation: 3, 3
- Drug metabolism - cytochrome P450: 3, 2
- Butanoate metabolism: 3, 3
- D-Glutamine and D-glutamate metabolism: 3, 3
- Limonene and pinene degradation: 2, 1
- glycerol-3-phosphate to cytochrome bo oxidase electron transfer: 2, 1
- beta-Alanine metabolism: 2, 3
- Fatty Acid Degradation: 2, 3
- Steroid biosynthesis: 2, 1
- Arachidonic acid metabolism: 2, 1
- Ether lipid metabolism: 2, 1
- Polycyclic aromatic hydrocarbon degradation: 2, 1
- Lysine degradation: 2, 1
- D-Alanine metabolism: 2, 2
- Carotenoid biosynthesis: 2, 2
- Glycosphingolipid biosynthesis - ganglio series: 2, 2
- Benzoate degradation: 2, 2
- long-chain fatty acid activation: 2, 1
- Drug metabolism - other enzymes: 2, 2
- C5-Branched dibasic acid metabolism: 2, 2
- Tyrosine metabolism: 2, 4
- superpathway of chorismate metabolism: 2, 0
- glycine betaine biosynthesis IV (from glycine): 2, 0
- S-adenosyl-L-methionine cycle I: 1, 1
- superpathway of purines degradation in plants: 1, 1
- (aminomethyl)phosphonate degradation: 1, 1
- Phosphonate and phosphinate metabolism: 1, 1
- pyruvate fermentation to opines: 1, 1
- fructan biosynthesis: 1, 2
- glycerol degradation I: 1, 2
- citrate lyase activation: 1, 1
- Clavulanic acid biosynthesis: 1, 1
- Aminobenzoate degradation: 1, 1
- Synthesis and degradation of ketone bodies: 1, 1
- Lipoic acid metabolism: 1, 1
- succinoglycan biosynthesis: 1, 2
- Selenocompound metabolism: 1, 2
- Flavone and flavonol biosynthesis: 1, 1
- rubber biosynthesis: 1, 1
- Nitrogen metabolism: 1, 1
- sophoraflavanone G biosynthesis: 1, 1
- glycerol degradation V: 1, 3
- heterolactic fermentation: 1, 2
- ATP biosynthesis: 1, 5
- Lipopolysaccharide biosynthesis: 1, 1
- superpathway of methylglyoxal degradation: 1, 2
- aerobic respiration I (cytochrome c): 1, 1
- dibenzothiophene desulfurization: 1, 2
- lactose degradation II: 1, 1
- Cyanoamino acid metabolism: 1, 1
- ophiobolin F biosynthesis: 1, 3
- Metabolism of xenobiotics by cytochrome P450: 1, 2
- vicianin bioactivation: 1, 2
- L-lysine biosynthesis V: 1, 1
- superpathway of cytosolic glycolysis (plants), pyruvate dehydrogenase and TCA cycle: 1, 1
- Styrene degradation: 1, 1
- sedoheptulose bisphosphate bypass: 1, 2
- pentose phosphate pathway (oxidative branch) I: 1, 1
- 2'-deoxymugineic acid phytosiderophore biosynthesis: 1, 1
- superpathway of pentose and pentitol degradation: 1, 1
- L-isoleucine degradation I: 1, 0
- enterobacterial common antigen biosynthesis: 1, 0
- poly(ribitol phosphate) wall teichoic acid biosynthesis I (B. subtilis): 1, 0
- L-leucine degradation I: 1, 0

Biomass reaction GramPositiveBiomass auto biomass: 41.2914 ATP + 0.00793966 NAD + 0.00793966 NADP + 0.00793966 CoA + 0.00793966 FAD + 0.00793966 Pyridoxal phosphate + 0.00793966 S-Adenosyl-L-methionine + 0.261005 L-Glutamate + 0.00793966 Heme + 0.00793966 Mn2+ + 0.409331 Glycine + 0.00793966 Zn2+ + 0.267561 L-Alanine + 0.0424026 GTP + 0.323695 L-Lysine + 0.148326 L-Aspartate + 0.00793966 GSH + 0.00793966 Sulfate + 0.193398 L-Arginine + 0.0261242 CTP + 0.261005 L-Glutamine + 0.216753 L-Serine + 0.00793966 TPP + 0.00793966 Cu2+ + 0.113498 L-Methionine + 0.0282247 UTP + 0.00793966 Ca2+ + 0.0544956 L-Tryptophan + 0.176189 L-Phenylalanine + 41.257 H+ + 0.11104 L-Tyrosine + 0.056954 L-Cysteine + 0.00793966 Tetrahydrofolate + 0.00793966 Cl- + 0.34746 L-Leucine + 0.0143912 dATP + 0.00793966 Putrescine + 0.0819482 L-Histidine + 0.161028 L-Proline + 0.148326 L-Asparagine + 0.00793966 Co2+ + 0.307716 L-Valine + 0.186842 L-Threonine + 0.00793966 Calomide + 0.00793966 10-Formyltetrahydrofolate + 0.00793966 K+ + 0.00793966 Riboflavin + 0.0124831 dGTP + 0.00793966 Mg + 0.00793966 Spermidine + 0.270429 L-Isoleucine + 0.00793966 5-Methyltetrahydrofolate + 0.0124831 dCTP + 0.0143912 TTP + 0.00793966 Siroheme + 0.00180606 Bactoprenyl diphosphate + 0.00793966 Fe2+ + 0.00793966 fe3 + 0.00180606 tcam + 0.00793966 ACP + 0.00793966 2-Demethylmenaquinone 8 + 0.00793966 Menaquinone 8 + 0.00858713 phosphatidylethanolamine dioctadecanoyl + 0.00858713 Phosphatidylglycerol dioctadecanoyl + 0.00793966 Ubiquinone-8 + 0.00180606 Peptidoglycan polymer (n subunits) + 0.00180606 glycerol teichoic acid (n=45), linked, unsubstituted + 0.00180606 glycerol teichoic acid (n=45), linked, D-ala substituted + 0.00180606 glycerol teichoic acid (n=45), linked, glucose substituted + 0.00858713 Diisoheptadecanoylphosphatidylethanolamine + 0.00858713 Dianteisoheptadecanoylphosphatidylethanolamine + 0.00858713 Diisoheptadecanoylphosphatidylglycerol + 0.00858713 Dianteisoheptadecanoylphosphatidylglycerol + 0.00180606 Stearoyllipoteichoic acid (n=24), linked, unsubstituted + 0.00180606 Isoheptadecanoyllipoteichoic acid (n=24), linked, unsubstituted + 0.00180606 Anteisoheptadecanoyllipoteichoic acid (n=24), linked, unsubstituted + 0.00180606 Stearoyllipoteichoic acid (n=24), linked, glucose substituted + 0.00180606 Isoheptadecanoyllipoteichoic acid (n=24), linked, glucose substituted + 0.00180606 Anteisoheptadecanoyllipoteichoic acid (n=24), linked, glucose substituted + 0.00180606 Stearoyllipoteichoic acid (n=24), linked, N-acetyl-D-glucosamine + 0.00180606 Isoheptadecanoyllipoteichoic acid (n=24), linked, N-acetyl-D-glucosamine + 0.00180606 Anteisoheptadecanoyllipoteichoic acid (n=24), linked, N-acetyl-D-glucosamine + 0.00180606 Stearoyllipoteichoic acid (n=24), linked, D-alanine substituted + 0.00180606 Isoheptadecanoyllipoteichoic acid (n=24), linked, D-alanine substituted + 0.00180606 Anteisoheptadecanoyllipoteichoic acid (n=24), linked, D-alanine substituted + 0.00858713 Stearoylcardiolipin (B. subtilis) + 0.00858713 Isoheptadecanoylcardiolipin (B. subtilis) + 0.00858713 Anteisoheptadecanoylcardiolipin (B. subtilis) + Protein biosynthesis + DNA replication + RNA transcription => 45.354 H2O + 41.257 ADP + 41.2491 Phosphate + 0.184895 PPi + 0.00793966 Dimethylbenzimidazole + 0.00793966 Cobinamide + Biomass + 0.00793966 apo-ACP + 0.00722423 Peptidoglycan polymer (n-1 subunits)